Biotin metabolism in Escherichia coli BW25113
Subsystem of AGORA2 Escherichia coli BW25113, a genome-scale metabolic model of Escherichia coli BW25113, version 2.01. It holds 7 reactions and 9 genes.

1. 8-amino-7-oxononanoate synthase (AOXSr), EC 2.3.1.47
   L-alanine + H+ + Pimeloyl-CoA ⇌ 8-Amino-7-oxononanoate + CO2 + CoA  (cytosol)
   Genes: BW25113_RS04030

2. adenosylmethionine-8-amino-7-oxononanoate transaminase (AMAOTr), EC 2.6.1.62
   8-Amino-7-oxononanoate + S-Adenosyl-L-methionine ⇌ S-Adenosyl-4-methylthio-2-oxobutanoate + 7,8-Diaminononanoate  (cytosol)
   Genes: BW25113_RS04020

3. dethiobiotin synthase (DBTS), EC 6.3.3.3
   ATP + CO2 + 7,8-Diaminononanoate → ADP + Dethiobiotin + 3 H+ + phosphate  (cytosol)
   Genes: BW25113_RS04040 or BW25113_RS08335

4. Biotin synthase (BTS4), EC 2.8.1.6
   S-Adenosyl-L-methionine + Dethiobiotin + Sulfur → Biotin + 5-Deoxyadenosine + H+ + L-methionine  (cytosol)
   Genes: BW25113_RS04025

5. Biotin sulfoxide reductase (BSORx), EC 1.-.-.-
   d-biotin d-sulfoxide + H+ + NADH → Biotin + H2O + NAD+  (cytosol)
   Genes: BW25113_RS18425

6. Biotin sulfoxide reductase (BSORy), EC 1.-.-.-
   d-biotin d-sulfoxide + H+ + NADPH → Biotin + H2O + NADP+  (cytosol)
   Genes: BW25113_RS18425

7. biotin-carboxyl-carrier-protein:carbon-dioxide ligase (ADP-forming) (BTNCLi)
   Holocarboxylase (biotin covalent bound to Lys residue of apoC) + ATP + Bicarbonate → ADP + Carboxybiotin-carboxyl-carrier protein + H+ + phosphate  (cytosol)
   Genes: BW25113_RS20615 and unknown gene and BW25113_RS16880 and BW25113_RS16885

Genes: BW25113_RS04020, BW25113_RS04030, BW25113_RS18425, BW25113_RS20615, BW25113_RS16880, BW25113_RS16885, BW25113_RS04025, BW25113_RS04040, BW25113_RS08335